AGORA2 Aggregatibacter segnis ATCC 33393: CoA synthesis
Organism: Aggregatibacter segnis ATCC 33393
8 reactions and 5 genes.

1. acyl-carrier protein synthase (ACPS1), EC 2.7.8.7
   apoprotein + Coenzyme A => acyl carrier protein + proton + adenosine 3,5-bismonophosphate(4-)  (cytosol)

2. 2 dehydropantoate 2 reductase (DPRr), EC 1.1.1.169
   2-Dehydropantoate + proton + Nicotinamide adenine dinucleotide phosphate - reduced <=> Nicotinamide adenine dinucleotide phosphate + (R)-Pantoate  (cytosol)
   Genes: ilvC [DQN58_RS00645]

3. Pantothenate Kinase (PNTK), EC 2.7.1.33
   ATP + (R)-Pantothenate => D-4-Phosphopantothenate + ADP + proton  (cytosol)
   Genes: coaA [DQN58_RS01980]

4. Phosphopantothenate-Cysteine Ligase (PPNCL3), EC 6.3.2.-, 6.3.2.5
   D-4-Phosphopantothenate + ATP + L-cysteine => N-((R)-4-Phosphopantothenoyl)-L-cysteine + AMP + proton + Diphosphate  (cytosol)
   Genes: coaBC [DQN58_RS03600]

5. Phosphopantothenoylcysteine Decarboxylase (PPCDC), EC 4.1.1.36
   N-((R)-4-Phosphopantothenoyl)-L-cysteine + proton => Carbon dioxide + Pantetheine 4-phosphate  (cytosol)
   Genes: coaBC [DQN58_RS03600] and coaBC [DQN58_RS03600]

6. Phosphopantetheine Adenylyltransferase (Ec 2.7.7.3) (PTPAT)
   ATP + proton + Pantetheine 4-phosphate => Dephospho-CoA + Diphosphate  (cytosol)
   Genes: coaD [DQN58_RS03235]

7. Dephospho Coenzyme A Kinase (DPCOAK), EC 2.7.1.24
   ATP + Dephospho-CoA => ADP + Coenzyme A + proton  (cytosol)
   Genes: coaE [DQN58_RS09780]

8. (R)-4-Phosphopantothenate:L-Cysteine Ligase Ec:6.3.2.5 (r0671)
   D-4-Phosphopantothenate + CTP + L-cysteine => N-((R)-4-Phosphopantothenoyl)-L-cysteine + CMP + proton + Diphosphate  (cytosol)
   Genes: coaBC [DQN58_RS03600]

Genes: coaE, ilvC, coaA, coaBC, coaD